Enterococcus_faecalis (ChildrenGutMicrobialGEMs): Phenylalanine, tyrosine and tryptophan biosynthesis
Organism: Enterococcus faecalis
10 reactions.

- H2O + Phosphoenolpyruvate + D-Erythrose4-phosphate → H+ + Phosphate + DAHP in the cytosol. Phosphoenolpyruvate:D-erythrose-4-phosphate (EC 2.5.1.54), no gene assigned.
- DAHP → H+ + Phosphate + 5-Dehydroquinate in the cytosol. 2-Dehydro-3-deoxy-D-arabino-heptonate 7-phosphate phosphate-lyase (EC 4.2.3.4), no gene assigned.
- 5-Dehydroquinate → H2O + 3-Dehydroshikimate in the cytosol. 3-Dehydroquinate hydro-lyase (EC 4.2.1.10), no gene assigned.
- NADP + Shikimate ⇌ H+ + NADPH + 3-Dehydroshikimate in the cytosol. Shikimate:NADP+ 5-oxidoreductase (EC 1.1.1.25), no gene assigned.
- H+ + Prephenate ⇌ H2O + CO2 + Phenylpyruvate in the cytosol. Prephenate hydro-lyase (decarboxylating) (EC 4.2.1.51), no gene assigned.
- 5-O--1-Carboxyvinyl-3-phosphoshikimate → H+ + Phosphate + Chorismate in the cytosol. 5-O-(1-Carboxyvinyl)-3-phosphoshikimate phosphate-lyase (EC 4.2.3.5), no gene assigned.
- NADP + Prephenate → NADPH + CO2 + p-hydroxyphenylpyruvate in the cytosol. Prephenate:NADP+ oxidoreductase(decarboxylating) (EC 1.3.1.13), no gene assigned.
- ATP + Shikimate ⇌ ADP + 3-phosphoshikimate in the cytosol. ATP:shikimate 3-phosphotransferase (EC 2.7.1.71), no gene assigned.
- NAD + Prephenate → NADH + CO2 + p-hydroxyphenylpyruvate in the cytosol. Prephenate:NAD+ oxidoreductase(decarboxylating) (EC 1.3.1.12), no gene assigned.
- Prephenate → Chorismate in the cytosol. Chorismate pyruvatemutase (EC 5.4.99.5), encoded by unknown gene.